Cardiolipin Biosynthesis CL(13:0/a-15:0/24:0/a-25:0) (SMP0196568)

Organism: Homo sapiens
Category: Metabolite Pathway / Metabolic

Description
Cardiolipin (CL) is an important component of the inner mitochondrial membrane where it constitutes about 20% of the total lipid composition. It is essential for the optimal function of numerous enzymes that are involved in mitochondrial energy metabolism (Wikipedia). Cardiolipin biosynthesis occurs mainly in the mitochondria, but there also exists an alternative synthesis route for CDP-diacylglycerol that takes place in the endoplasmic reticulum. This second route may supplement this pathway. All membrane-localized enzymes are coloured dark green in the image. First, dihydroxyacetone phosphate (or glycerone phosphate) from glycolysis is used by the cytosolic enzyme glycerol-3-phosphate dehydrogenase [NAD(+)] to synthesize sn-glycerol 3-phosphate. Second, the mitochondrial outer membrane enzyme glycerol-3-phosphate acyltransferase esterifies an acyl-group to the sn-1 position of sn-glycerol 3-phosphate to form 1-acyl-sn-glycerol 3-phosphate (lysophosphatidic acid or LPA). Third, the enzyme 1-acyl-sn-glycerol-3-phosphate acyltransferase converts LPA into phosphatidic acid (PA or 1,2-diacyl-sn-glycerol 3-phosphate) by esterifying an acyl-group to the sn-2 position of the glycerol backbone. PA is then transferred to the inner mitochondrial membrane to continue cardiolipin synthesis. Fourth, magnesium-dependent phosphatidate cytidylyltransferase catalyzes the conversion of PA into CDP-diacylglycerol. Fifth, CDP-diacylglycerol--glycerol-3-phosphate 3-phosphatidyltransferase synthesizes phosphatidylglycerophosphate (PGP). Sixth, phosphatidylglycerophosphatase and protein-tyrosine phosphatase dephosphorylates PGP to form phosphatidylglycerol (PG). Last, cardiolipin synthase catalyzes the synthesis of cardiolipin by transferring a phosphatidyl group from a second CDP-diacylglycerol to PG. It requires a divalent metal cation cofactor.

References
PMID 16678169, PMID 21173190, PMID 22409430, PMID 16460752, PMID 24549054, PMID 7772607, PMID 14702039, PMID 17974005